bin3.fa_assembly.RAST.mdl (vicru93/Community-scale-metabolic-modelling-in-AD): Thiamine metabolism
Organism: an organism or community that the file does not name
5 reactions and 7 genes.
The model file names no subsystems; reactions are grouped by the subsystem or pathway that their identifiers have in BiGG, VMH, KEGG or MetaCyc, so a group may be only a fragment of its pathway.

- ATP + Toxopyrimidine -> ADP + H+ + 4-Amino-5-phosphomethyl-2-methylpyrimidine in the cytosol. ATP:4-amino-5-hydroxymethyl-2-methylpyrimidine 5-phosphotransferase (EC 2.7.1.49), encoded by bin3.fa_assembly.RAST.CDS.1610. Rhea 23099, 23097; KEGG R03471; MetaNetX MNXR100664.
- ATP + H+ + 4-Amino-5-phosphomethyl-2-methylpyrimidine -> ADP + 4-Amino-2-methyl-5-diphosphomethylpyrimidine in the cytosol. ATP:4-amino-2-methyl-5-phosphomethylpyrimidine phosphotransferase (EC 2.7.4.7), encoded by bin3.fa_assembly.RAST.CDS.1610. Rhea 19896, 19894; KEGG R04509; MetaNetX MNXR103045.
- 2 H+ + 4-Amino-2-methyl-5-diphosphomethylpyrimidine + 2-(2-Carboxy-4-methylthiazol-5-yl)ethyl phosphate -> CO2 + PPi + Thiamine phosphate in the cytosol. thiamine-phosphate diphosphorylase (EC 2.5.1.3), encoded by bin3.fa_assembly.RAST.CDS.1610. Rhea 47851, 47849; KEGG R10712; MetaNetX MNXR114031.
- ATP + H+ + Thiamine phosphate -> ADP + TPP in the cytosol. ATP:thiamin-phosphate phosphotransferase (EC 2.7.4.16), encoded by bin3.fa_assembly.RAST.CDS.720_mRNA and bin3.fa_assembly.RAST.CDS.720. Rhea 15914, 15916; KEGG R00617; MetaNetX MNXR104907.
- S-Adenosyl-L-methionine + AIR -> Formate + L-Methionine + H+ + CO + 4-Amino-5-phosphomethyl-2-methylpyrimidine + 5'-Deoxyadenosine in the cytosol. thiC (gene name) (EC 4.1.99.17), encoded by bin3.fa_assembly.RAST.CDS.361 and bin3.fa_assembly.RAST.CDS.2528_mRNA and bin3.fa_assembly.RAST.CDS.361_mRNA and bin3.fa_assembly.RAST.CDS.2528. KEGG R03472.